kegg_model (ArnaudBelcour/kegg2bipartitegraph): Betalain biosynthesis
Organism: an organism or community that the file does not name
26 reactions and 9 genes.

1. R13031
   L-Tyrosine + NADPH + Oxygen + H+ => 3,4-Dihydroxy-L-phenylalanine + NADP+ + H2O  (cytosol)
   Genes: K26037

2. 3,4-dihydroxy-L-phenylalanine:oxygen 4,5-oxidoreductase (decyclizing) (R08836)
   3,4-Dihydroxy-L-phenylalanine + Oxygen => 4,5-seco-Dopa  (cytosol)
   Genes: K15777

3. R08837
   4,5-seco-Dopa => Betalamic acid + H2O  (cytosol)

4. R08825
   L-Tyrosine + Betalamic acid => Portulacaxanthin II + H2O  (cytosol)

5. portulacaxanthin-II,dopaxanthin:oxygen oxidoreductase (R08826)
   Portulacaxanthin II + Oxygen + Dopaxanthin => Dopaxanthin + H2O + Dopaxanthin quinone  (cytosol)

6. dopaxanthin:oxygen oxidoreductase (R08828)
   2 Dopaxanthin + Oxygen => 2 Dopaxanthin quinone + 2 H2O  (cytosol)

7. R08829
   Dopaxanthin quinone => Betanidin  (cytosol)

8. UDP-glucose:betanidin 6-O-beta-D-glucosyltransferase (R08830)
   Betanidin + UDP-glucose => Gomphrenin-I + UDP  (cytosol)
   Genes: K15775

9. UDP-glucose:betanidin 5-O-beta-D-glucosyltransferase (R08822)
   Betanidin + UDP-glucose => Betanin + UDP  (cytosol)
   Genes: K15774

10. 1-O-feruloyl-beta-D-glucose:betanin feruloyltransferase (R08823)
   Betanin + 1-O-Feruloyl-beta-D-glucose => Lampranthin II + D-Glucose  (cytosol)

11. UDP-glucuronate:betanin beta-D-glucuronosyltransferase (R08824)
   Betanin + UDP-glucuronate => Amaranthin + UDP  (cytosol)
   Genes: K26038

12. 1-O-feruloyl-beta-D-glucose:amaranthin feruloyltransferase (R08819)
   Amaranthin + 1-O-Feruloyl-beta-D-glucose => Celosianin II + D-Glucose  (cytosol)

13. R08831
   3-Methoxytyramine + Betalamic acid => 3-Methoxytyramine-betaxanthin + H2O  (cytosol)

14. R08820
   cyclo-Dopa 5-O-glucoside + Betalamic acid => Betanin + H2O  (cytosol)

15. R08818
   cyclo-Dopa-glucuronylglucoside + Betalamic acid => Amaranthin + H2O  (cytosol)

16. R08834
   2-Descarboxy-cyclo-dopa + Betalamic acid => 2-Descarboxy-betanidin + H2O  (cytosol)

17. R08835
   Dopamine + Betalamic acid => Miraxanthin-V + H2O  (cytosol)

18. R08827
   3,4-Dihydroxy-L-phenylalanine + Betalamic acid => Dopaxanthin + H2O  (cytosol)

19. R08821
   2-Carboxy-2,3-dihydro-5,6-dihydroxyindole + Betalamic acid => Betanidin + H2O  (cytosol)

20. R13032
   3,4-Dihydroxy-L-phenylalanine + NADPH + Oxygen + H+ => 2-Carboxy-2,3-dihydro-5,6-dihydroxyindole + NADP+ + 2 H2O  (cytosol)
   Genes: K26037

21. UDP-glucose:2,3-dihydro-5,6-dihydroxyindole-2-carboxylate 5-O-beta-D-glucosyltransferase (R08816)
   2-Carboxy-2,3-dihydro-5,6-dihydroxyindole + UDP-glucose => cyclo-Dopa 5-O-glucoside + UDP  (cytosol)
   Genes: K15776

22. UDP-glucuronate:cyclo-DOPA-5-O-glucoside 2'-O-beta-D-glucuronosyltransferase (R08817)
   cyclo-Dopa 5-O-glucoside + UDP-glucuronate => cyclo-Dopa-glucuronylglucoside + UDP  (cytosol)

23. 3,4-dihydroxy-L-phenylalanine carboxy-lyase (R02080)
   3,4-Dihydroxy-L-phenylalanine => Dopamine + CO2  (cytosol)
   Genes: K01592 or K01593

24. dopamine:oxygen oxidoreductase (R08832)
   2 Dopamine + Oxygen => 2 Dopamine quinone + 2 H2O  (cytosol)

25. R08833
   Dopamine quinone => 2-Descarboxy-cyclo-dopa  (cytosol)

26. S-adenosyl-L-methionine:catechol O-methyltransferase (R04301)
   S-Adenosyl-L-methionine + Dopamine => S-Adenosyl-L-homocysteine + 3-Methoxytyramine  (cytosol)
   Genes: K00545

Genes: K15775, K15774, K15776, K26037, K15777, K01592, K01593, K26038, K00545